One subsystem of AGORA2 Leptotrichia wadei KA00185, a genome-scale metabolic model of Leptotrichia wadei KA00185, version 2.01: 10 reactions and 11 genes.
Reactions are grouped by the subsystem they have in other AGORA2 strains.

- ATP + 5-Phospho-alpha-D-ribose 1-diphosphate -> Diphosphate + 1-(5-Phosphoribosyl)-ATP in the cytoplasm. ATP phosphoribosyltransferase (EC 2.4.2.17), encoded by HMPREF3180_RS06130 or (unknown gene and HMPREF3180_RS06135).
- H2O + 1-(5-Phosphoribosyl)-ATP -> H+ + Diphosphate + 1-(5-Phosphoribosyl)-AMP in the cytoplasm. phosphoribosyl-ATP pyrophosphatase (EC 3.6.1.31), encoded by HMPREF3180_RS06045 and HMPREF3180_RS06045.
- H2O + 1-(5-Phosphoribosyl)-AMP -> 1-(5-Phosphoribosyl)-5-[(5-phosphoribosylamino)methylideneamino]imidazole-4-carboxamide in the cytoplasm. phosphoribosyl-AMP cyclohydrolase (EC 3.5.4.19), encoded by HMPREF3180_RS06045 and HMPREF3180_RS06045.
- 1-(5-Phosphoribosyl)-5-[(5-phosphoribosylamino)methylideneamino]imidazole-4-carboxamide <-> 5-[(5-phospho-1-deoxyribulos-1-ylamino)methylideneamino]-1-(5-phosphoribosyl)imidazole-4-carboxamide in the cytoplasm. 1-(5-phosphoribosyl)-5-[(5-phosphoribosylamino)methylideneamino)imidazole-4-carboxamide isomerase (EC 5.3.1.16), encoded by HMPREF3180_RS06065.
- L-glutamine + 5-[(5-phospho-1-deoxyribulos-1-ylamino)methylideneamino]-1-(5-phosphoribosyl)imidazole-4-carboxamide -> 5-Amino-1-(5-Phospho-D-ribosyl)imidazole-4-carboxamide + D-erythro-1-(Imidazol-4-yl)glycerol 3-phosphate + L-glutamate + H+ in the cytoplasm. Imidazole-glycerol-3-phosphate synthase (EC 2.4.2.-), encoded by HMPREF3180_RS06075 and HMPREF3180_RS06060.
- D-erythro-1-(Imidazol-4-yl)glycerol 3-phosphate -> H2O + 3-(Imidazol-4-yl)-2-oxopropyl phosphate in the cytoplasm. imidazoleglycerol-phosphate dehydratase (EC 4.2.1.19), encoded by HMPREF3180_RS06105.
- 2-Oxoglutarate + L-Histidinol phosphate <-> L-glutamate + 3-(Imidazol-4-yl)-2-oxopropyl phosphate in the cytoplasm. Histidinol-phosphate aminotransferase (EC 2.6.1.9), encoded by unknown gene and HMPREF3180_RS06115.
- H2O + L-Histidinol phosphate -> L-Histidinol + phosphate in the cytoplasm. histidinol-phosphatase (EC 3.1.3.15), encoded by HMPREF3180_RS06040 or HMPREF3180_RS09985.
- L-Histidinol + NAD+ <-> H+ + L-Histidinal + NADH in the cytoplasm. L-histidinol:NAD+ oxidoreductase, encoded by HMPREF3180_RS06125.
- H2O + L-Histidinal + NAD+ -> 2 H+ + L-histidine + NADH in the cytoplasm. L-histidinal:NAD+ oxidoreductase, encoded by HMPREF3180_RS06125.

Subsystem: Histidine metabolism